One subsystem of Gut microbiome atlas model msp_0127, a genome-scale metabolic model of Ruminococcus sp. CAG:353 & sp. 2789STDY5834938 (metagenomic species pangenome msp_0127): 18 reactions.
The model file names no subsystems; reactions are grouped by the subsystem or pathway that their identifiers have in BiGG, VMH, KEGG or MetaCyc, so a group may be only a fragment of its pathway.

- ATP + H+ + L-Tyrosine + tRNA(Tyr) -> PPi + AMP + L-Tyrosyl-tRNA(Tyr) in the cytosol. L-Tyrosine:tRNA(Tyr) ligase (AMP-forming) (EC 6.1.1.1), no gene assigned.
- ATP + L-Alanine + H+ + tRNA(Ala) -> PPi + AMP + L-Alanyl-tRNA in the cytosol. L-Alanine:tRNA(Ala) ligase (AMP-forming) (EC 6.1.1.7), no gene assigned.
- ATP + L-Arginine + H+ + tRNA(Arg) -> PPi + AMP + L-Arginyl-tRNA in the cytosol. L-Arginine:tRNA(Arg) ligase (AMP-forming) (EC 6.1.1.19), no gene assigned.
- ATP + H+ + L-Asparagine + tRNA(Asn) -> PPi + AMP + Asn-tRNA(Asn) in the cytosol. L-Asparagine:tRNA(Asn) ligase (AMP-forming) (EC 6.1.1.22), no gene assigned.
- ATP + H+ + L-Cysteine + tRNA(Cys) -> PPi + AMP + L-Cysteinyl-tRNA(Cys) in the cytosol. L-Cysteine:tRNA(Cys) ligase (AMP-forming) (EC 6.1.1.16), no gene assigned.
- ATP + L-Glutamine + H+ + tRNA(Gln) -> PPi + AMP + Gln-tRNA(Gln) in the cytosol. L-Glutamine:tRNA(Gln) ligase (AMP-forming) (EC 6.1.1.18), no gene assigned.
- ATP + Glycine + H+ + tRNA(Gly) -> PPi + AMP + Glycyl-tRNA(Gly) in the cytosol. Glycine:tRNA(Gly) ligase (AMP-forming) (EC 6.1.1.14), no gene assigned.
- ATP + H+ + L-Histidine + tRNA(His) -> PPi + AMP + L-Histidyl-tRNA(His) in the cytosol. L-Histidine:tRNA(His) ligase (AMP-forming) (EC 6.1.1.21), no gene assigned.
- ATP + H+ + L-Isoleucine + tRNA(Ile) -> PPi + AMP + L-Isoleucyl-tRNA(Ile) in the cytosol. L-Isoleucine:tRNA(Ile) ligase (AMP-forming) (EC 6.1.1.5), no gene assigned.
- ATP + H+ + L-Leucine + tRNA(Leu) -> PPi + AMP + L-Leucyl-tRNA in the cytosol. L-Leucine:tRNA(Leu) ligase (AMP-forming) (EC 6.1.1.4), no gene assigned.
- ATP + L-Methionine + H+ + tRNA(Met) -> PPi + AMP + L-Methionyl-tRNA in the cytosol. L-Methionine:tRNAMet ligase (AMP-forming) (EC 6.1.1.10), no gene assigned.
- ATP + L-Phenylalanine + H+ + tRNA(Phe) -> PPi + AMP + L-Phenylalanyl-tRNA(Phe) in the cytosol. L-Phenylalanine:tRNA(Ala) ligase (AMP-forming) (EC 6.1.1.20), no gene assigned.
- ATP + H+ + L-Proline + tRNA(Pro) -> PPi + AMP + L-Prolyl-tRNA(Pro) in the cytosol. L-Proline:tRNA(Pro) ligase (AMP-forming) (EC 6.1.1.15), no gene assigned.
- ATP + L-Serine + tRNA(Ser) -> PPi + AMP + L-Seryl-tRNA(Ser) in the cytosol. L-Serine:tRNA(Ser) ligase (AMP-forming) (EC 6.1.1.11), no gene assigned.
- ATP + L-Threonine + tRNA(Thr) -> PPi + AMP + L-Threonyl-tRNA(Thr) in the cytosol. L-Threonine:tRNA(Thr) ligase (AMP-forming) (EC 6.1.1.3), no gene assigned.
- ATP + L-Tryptophan + H+ + tRNA(Trp) -> PPi + AMP + L-Tryptophanyl-tRNA(Trp) in the cytosol. L-Tryptophan -tRNA(Trp) ligase (AMP-forming) (EC 6.1.1.2), no gene assigned.
- ATP + H+ + L-Valine + tRNA(Val) -> PPi + AMP + L-Valyl-tRNA(Val) in the cytosol. L-Valine:tRNAVal ligase (AMP-forming) (EC 6.1.1.9), no gene assigned.
- ATP + L-Aspartate + H+ + tRNA(Asp) -> PPi + AMP + L-Aspartyl-tRNA(Asp) in the cytosol. L-Aspartate:tRNA(Asp) ligase (AMP-forming) (EC 6.1.1.12, 6.1.1.23), no gene assigned.

Subsystem: Aminoacyl-tRNA biosynthesis